Nucleotide interconversion in Streptococcus sp. 2_1_36FAA
Subsystem of AGORA 1.03 Streptococcus sp. 2_1_36FAA, a genome-scale metabolic model of Streptococcus sp. 2_1_36FAA. It holds 60 reactions and 26 genes.

reaction | equation | compartment | EC | gene rule | PMID
Adenylate Kinase | AMP + ATP <-> 2 ADP | cytosol | 2.7.4.3 | 469609.3.peg.1938 | -
Adentylate Kinase (GTP) | AMP + GTP <-> ADP + GDP | cytosol | 2.7.4.10, 2.7.4.4 | 469609.3.peg.1938 | -
Adenylate Cyclase | ATP -> 3,5-cyclic AMP(1-) + Diphosphate | cytosol | 4.6.1.1 | 469609.3.peg.1195 | -
ADPribose Diphosphatase | ADPribose + H2O -> AMP + 2 H+ + alpha-D-Ribose 5-phosphate | cytosol | 3.6.1.13 | 469609.3.peg.1431 | -
3, 5-Bisphosphate Nucleotidase | H2O + adenosine 3,5-bismonophosphate(4-) -> AMP + phosphate | cytosol | 3.1.3.7, 3.1.3.97 | - | -
ATPcytidine 5-Phosphotransferase | ATP + Cytidine -> ADP + CMP + H+ | cytosol | 2.7.1.213, 2.7.1.48 | 469609.3.peg.863 | -
cytidine kinase (GTP) | Cytidine + GTP -> CMP + GDP + H+ | cytosol | 2.7.1.213, 2.7.1.48 | 469609.3.peg.863 | -
Cytidylate Kinase (CMP) | ATP + CMP <-> ADP + CDP | cytosol | 2.7.4.14, 2.7.4.25 | 469609.3.peg.782 | -
adenylate kinase (CTP) | AMP + CTP <-> ADP + CDP | cytosol | - | 469609.3.peg.1938 | -
Nucleoside-Diphosphate Kinase (ATP:CDP) | ATP + CDP <-> ADP + CTP | cytosol | 2.7.4.6 | - | -
ribonucleoside-triphosphate reductase (CTP) | CTP + Reduced thioredoxin -> dCTP + H2O + Oxidized thioredoxin | cytosol | 1.17.4.2 | 469609.3.peg.2009 or 469609.3.peg.614 | -
adenylate kinase (dCTP) | AMP + dCTP <-> ADP + dCDP | cytosol | - | 469609.3.peg.1938 | -
Cytidylate Kinase (dCMP) | ATP + dCMP <-> ADP + dCDP | cytosol | 2.7.4.13, 2.7.4.14, 2.7.4.25 | 469609.3.peg.782 | -
Nucleoside-Diphosphate Kinase (ATP:dCDP) | ATP + dCDP <-> ADP + dCTP | cytosol | 2.7.4.6 | - | -
Ribonucleoside-Diphosphate Reductase (CDP) | CDP + Reduced thioredoxin -> dCDP + H2O + Oxidized thioredoxin | cytosol | 1.17.4.1 | (469609.3.peg.109 and 469609.3.peg.1517 and 469609.3.peg.1518) or (469609.3.peg.1452 and 469609.3.peg.1517 and 469609.3.peg.1518) | -
Deoxyguanylate Kinase (dGMP:ATP) | ATP + dGMP <-> ADP + dGDP | cytosol | 2.7.4.12, 2.7.4.13, 2.7.4.8 | 469609.3.peg.592 | -
adenylate kinase (dGTP) | AMP + dGTP <-> ADP + dGDP | cytosol | - | 469609.3.peg.1938 | -
Nucleoside-Diphosphate Kinase (ATP:dGDP) | ATP + dGDP <-> ADP + dGTP | cytosol | 2.7.4.6 | - | -
Nucleoside triphosphate tripolyhydrolase | dGTP + H2O -> Deoxyguanosine + triphosphate(5-) | cytosol | 3.1.5.1 | 469609.3.peg.1573 | -
adenylate kinase (Inorganic triphosphate) | AMP + triphosphate(5-) <-> ADP + Diphosphate | cytosol | 2.7.4.3 | 469609.3.peg.1938 | -
Deoxyuridine Kinase (ATP:Deoxyuridine) | ATP + Deoxyuridine -> ADP + dUMP + H+ | cytosol | 2.7.1.145, 2.7.1.21 | 469609.3.peg.661 | -
Thymidylate Synthase | dUMP + 5,10-Methylenetetrahydrofolate -> 7,8-Dihydrofolate + dTMP | cytosol | 2.1.1.45 | 469609.3.peg.670 | -
DTMP Kinase | ATP + dTMP -> ADP + dTDP | cytosol | 2.7.4.12, 2.7.4.13, 2.7.4.9 | 469609.3.peg.1498 | -
adenylate kinase (dTTP) | AMP + dTTP <-> ADP + dTDP | cytosol | - | 469609.3.peg.1938 | -
Nucleoside-Diphosphate Kinase (ATP:dTDP) | ATP + dTDP <-> ADP + dTTP | cytosol | 2.7.4.6 | - | -
ATP:dUMP Phosphotransferase | ATP + dUMP <-> ADP + dUDP | cytosol | - | 469609.3.peg.1416 | -
adenylate kinase (dUTP) | AMP + dUTP <-> ADP + dUDP | cytosol | - | 469609.3.peg.1938 | -
Nucleoside-Diphosphate Kinase (ATP:dUDP) | ATP + dUDP <-> ADP + dUTP | cytosol | 2.7.4.6 | - | -
Deoxyuridine Phosphorylase | Deoxyuridine + phosphate <-> 2-Deoxy-D-ribose 1-phosphate + uracil | cytosol | 2.4.2.1, 2.4.2.2, 2.4.2.3 | (469609.3.peg.1228 and 469609.3.peg.1231) or 469609.3.peg.729 | -
Nucleoside-Diphosphate Kinase (ATP:GDP) | ATP + GDP <-> ADP + GTP | cytosol | 2.7.4.6 | - | -
Nucleoside-Diphosphate Kinase (ATP:UDP) | ATP + UDP <-> ADP + UTP | cytosol | 2.7.4.6 | - | -
CTP Synthase (NH3) | ATP + Ammonium + UTP -> ADP + CTP + 2 H+ + phosphate | cytosol | 6.3.4.2 | 469609.3.peg.1727 | -
UTPcytidine 5-phosphotransferase | Cytidine + UTP -> CMP + H+ + UDP | cytosol | - | 469609.3.peg.863 | -
ribonucleoside-triphosphate reductase (UTP) | Reduced thioredoxin + UTP -> dUTP + H2O + Oxidized thioredoxin | cytosol | 1.17.4.2 | 469609.3.peg.2009 or 469609.3.peg.614 | -
Uridine triphosphate:AMP phosphotransferase | AMP + UTP <-> ADP + UDP | cytosol | - | 469609.3.peg.1938 | -
5-Nucleotidase (dAMP) | dAMP(2-) + H2O -> 2-deoxyadenosine + phosphate | cytosol | 3.1.3.5, 3.1.3.89 | 469609.3.peg.1214 | -
5-Nucleotidase (AMP) | AMP + H2O -> Adenosine + phosphate | cytosol | 3.1.3.5 | 469609.3.peg.1214 | -
Purine-Nucleoside Phosphorylase (Adenosine) | Adenosine + phosphate <-> Adenine + alpha-D-Ribose 1-phosphate | cytosol | 2.4.2.1 | 469609.3.peg.1228 and 469609.3.peg.1231 | -
Purine-Nucleoside Phosphorylase (Xanthosine) | phosphate + xanthosine <-> alpha-D-Ribose 1-phosphate + Xanthine | cytosol | 2.4.2.-, 2.4.2.1 | 469609.3.peg.1228 and 469609.3.peg.1231 | -
5-Nucleotidase (dGMP) | dGMP + H2O -> Deoxyguanosine + phosphate | cytosol | 3.1.3.5, 3.1.3.89 | 469609.3.peg.1214 | -
Ribonucleoside-Diphosphate Reductase (ADP) | ADP + Reduced thioredoxin -> dADP + H2O + Oxidized thioredoxin | cytosol | 1.17.4.1 | (469609.3.peg.109 and 469609.3.peg.1517 and 469609.3.peg.1518) or (469609.3.peg.1452 and 469609.3.peg.1517 and 469609.3.peg.1518) | -
adenylate kinase (dATP) | AMP + dATP <-> ADP + dADP | cytosol | - | 469609.3.peg.1938 | -
guanylate kinase (GMPdATP) | dATP + GMP <-> dADP + GDP | cytosol | 2.7.4.8 | 469609.3.peg.592 | -
Nucleoside-Diphosphate Kinase (ATP:dADP) | ATP + dADP <-> ADP + dATP | cytosol | 2.7.4.6 | - | -
ATP:AMP Phosphotransferase Ec:2.7.4.11 | ATP + dAMP(2-) <-> ADP + dADP | cytosol | - | 469609.3.peg.1938 | -
Ribonucleoside-Diphosphate Reductase (GDP) | GDP + Reduced thioredoxin -> dGDP + H2O + Oxidized thioredoxin | cytosol | 1.17.4.1 | (469609.3.peg.109 and 469609.3.peg.1517 and 469609.3.peg.1518) or (469609.3.peg.1452 and 469609.3.peg.1517 and 469609.3.peg.1518) | -
Ribonucleoside-Diphosphate Reductase (UDP) | Reduced thioredoxin + UDP -> dUDP + H2O + Oxidized thioredoxin | cytosol | 1.17.4.1 | (469609.3.peg.109 and 469609.3.peg.1517 and 469609.3.peg.1518) or (469609.3.peg.1452 and 469609.3.peg.1517 and 469609.3.peg.1518) | -
ribonucleoside-triphosphate reductase (ATP) | ATP + Reduced thioredoxin -> dATP + H2O + Oxidized thioredoxin | cytosol | 1.17.4.2 | 469609.3.peg.2009 or 469609.3.peg.614 | -
ribonucleoside-triphosphate reductase (GTP) | GTP + Reduced thioredoxin -> dGTP + H2O + Oxidized thioredoxin | cytosol | 1.17.4.2 | 469609.3.peg.2009 or 469609.3.peg.614 | -
Thymidine Kinase (ATP:Thymidine) | ATP + Thymidine -> ADP + dTMP + H+ | cytosol | 2.7.1.145, 2.7.1.21 | 469609.3.peg.661 | -
UMP Kinase | ATP + UMP <-> ADP + UDP | cytosol | 2.7.4.14, 2.7.4.22, 2.7.4.4 | 469609.3.peg.1416 | -
Adenylosuccinate Synthase | L-aspartate(1-) + GTP + IMP -> N6-(1,2-Dicarboxyethyl)-AMP + GDP + 2 H+ + phosphate | cytosol | 6.3.4.4 | 469609.3.peg.1962 | -
ITPcytidine 5-phosphotransferase | Cytidine + ITP(3-) -> CMP + H+ + IDP(3-) | cytosol | - | 469609.3.peg.782 | -
Nucleoside-Diphosphate Kinase (ATP:IDP) | ATP + IDP(3-) <-> ADP + ITP(3-) | cytosol | 2.7.4.6 | - | -
Guanylate Kinase (GMP:ATP) | ATP + GMP <-> ADP + GDP | cytosol | 2.7.4.8 | 469609.3.peg.592 | -
GMP Reductase | GMP + 2 H+ + NADPH -> IMP + NADP+ + Ammonium | cytosol | 1.7.1.7 | 469609.3.peg.657 | -
IMP Dehydrogenase | H2O + IMP + NAD+ -> H+ + NADH + Xanthosine 5-phosphate | cytosol | 1.1.1.205 | 469609.3.peg.24 | -
GMP Synthase | ATP + L-glutamine + H2O + Xanthosine 5-phosphate -> AMP + L-glutamate(1-) + GMP + 2 H+ + Diphosphate | cytosol | 6.3.5.2 | 469609.3.peg.696 | -
5-Nucleotidase (GMP) | GMP + H2O -> Guanosine + phosphate | cytosol | 3.1.3.5 | 469609.3.peg.1214 | -
5-Nucleotidase (XMP) | H2O + Xanthosine 5-phosphate -> phosphate + xanthosine | cytosol | 3.1.3.5 | 469609.3.peg.1214 | -

Genes: 469609.3.peg.1938, 469609.3.peg.1195, 469609.3.peg.1431, 469609.3.peg.1962, 469609.3.peg.1727, 469609.3.peg.863, 469609.3.peg.782, 469609.3.peg.592, 469609.3.peg.1498, 469609.3.peg.661, 469609.3.peg.1228, 469609.3.peg.1231, 469609.3.peg.729, 469609.3.peg.657, 469609.3.peg.696, 469609.3.peg.24, 469609.3.peg.1214, 469609.3.peg.1573, 469609.3.peg.109, 469609.3.peg.1517, 469609.3.peg.1518, 469609.3.peg.1452, 469609.3.peg.2009, 469609.3.peg.614, 469609.3.peg.670, 469609.3.peg.1416